EMBL GEMs Parabacteroides distasonis ATCC 8503: Nucleotide Salvage Pathway
Organism: Parabacteroides distasonis ATCC 8503
98 reactions and 39 genes.
The model file names no subsystems; reactions are grouped by the subsystem or pathway that their identifiers have in BiGG, VMH, KEGG or MetaCyc, so a group may be only a fragment of its pathway.

- 2',3'-Cyclic CMP + H2O => 3'-cmp + H+ in the periplasm. 2',3'-cyclic-nucleotide phosphodiesterase (CMP) (periplasm) (EC 3.1.4.16), encoded by WP_011966596.1.
- 3'-cmp + H2O => Cytidine + Phosphate in the periplasm. 3'-nucleotidase (CMP) (periplasm) (EC 3.1.3.6), encoded by WP_011966596.1.
- 2',3'-Cyclic AMP + H2O => 3'-AMP + H+ in the periplasm. 2',3'-cyclic-nucleotide phosphodiesterase (AMP) (periplasm) (EC 3.1.4.16), encoded by WP_011966596.1.
- 3'-AMP + H2O => Adenosine + Phosphate in the periplasm. 3'-nucleotidase (AMP) (periplasm) (EC 3.1.3.6), encoded by WP_011966596.1.
- 2',3'-Cyclic GMP + H2O => 3'-GMP + H+ in the periplasm. 2',3'-cyclic-nucleotide phosphodiesterase (GMP) (periplasm) (EC 3.1.4.16), encoded by WP_011966596.1.
- 3'-GMP + H2O => Guanosine + Phosphate in the periplasm. 3'-nucleotidase (GMP) (periplasm) (EC 3.1.3.6), encoded by WP_011966596.1.
- AMP + ATP <=> 2 ADP in the cytosol. Adenylate kinase (EC 2.7.4.3), encoded by FQN59_RS01965 [WP_005854805_1].
- AMP + GTP <=> ADP + GDP in the cytosol. Adentylate kinase (GTP) (EC 2.7.4.4), encoded by FQN59_RS01965 [WP_005854805_1] or gmk [WP_005861508_1].
- AMP + H2O => Adenine + Alpha-D-Ribose 5-phosphate in the cytosol. AMP nucleosidase (EC 3.2.2.4), encoded by WP_005856904.1.
- Adenine + H+ + H2O => Hypoxanthine + Ammonium in the cytosol. Adenine deaminase (EC 3.5.4.2), encoded by WP_011967083.1.
- Hypoxanthine + 5-Phospho-alpha-D-ribose 1-diphosphate => IMP + Diphosphate in the cytosol. Hypoxanthine phosphoribosyltransferase (Hypoxanthine) (EC 2.4.2.8), encoded by hpt [WP_010183721_1].
- H2O + IMP => Inosine + Phosphate in the cytosol. 5'-nucleotidase (IMP) (EC 3.1.3.5), encoded by surE [WP_011966925_1].
- Inosine + Phosphate <=> Hypoxanthine + Alpha-D-Ribose 1-phosphate in the cytosol. Purine-nucleoside phosphorylase (Inosine) (EC 2.4.2.15), encoded by WP_008779883.1.
- Deoxyinosine + Phosphate <=> 2-Deoxy-D-ribose 1-phosphate + Hypoxanthine in the cytosol. Purine-nucleoside phosphorylase (Deoxyinosine) (EC 2.4.2.4), encoded by WP_008779883.1.
- Deoxyuridine + Phosphate <=> 2-Deoxy-D-ribose 1-phosphate + Uracil in the cytosol. Deoxyuridine phosphorylase (EC 2.4.2.4), encoded by WP_008779883.1.
- Deoxyadenosine + Phosphate <=> 2-Deoxy-D-ribose 1-phosphate + Adenine in the cytosol. Purine-nucleoside phosphorylase (Deoxyadenosine) (EC 2.4.2.1), encoded by WP_008779883.1.
- Deoxyguanosine + Phosphate <=> 2-Deoxy-D-ribose 1-phosphate + Guanine in the cytosol. Purine-nucleoside phosphorylase (Deoxyguanosine) (EC 2.4.2.4), encoded by WP_008779883.1.
- Guanine + H+ + H2O => Ammonium + Xanthine in the cytosol. Guanine deaminase (EC 3.5.4.3), encoded by WP_005856879.1.
- Phosphate + Xanthosine <=> Alpha-D-Ribose 1-phosphate + Xanthine in the cytosol. Purine-nucleoside phosphorylase (Xanthosine) (EC 2.4.2.1), encoded by WP_008779883.1.
- Adenosine + Phosphate <=> Adenine + Alpha-D-Ribose 1-phosphate in the cytosol. Purine-nucleoside phosphorylase (Adenosine) (EC 2.4.2.1), encoded by WP_008779883.1.
- Adenine + 5-Phospho-alpha-D-ribose 1-diphosphate => AMP + Diphosphate in the cytosol. Adenine phosphoribosyltransferase (EC 2.4.2.8), encoded by hpt [WP_010183721_1].
- Guanosine + Phosphate <=> Guanine + Alpha-D-Ribose 1-phosphate in the cytosol. Purine-nucleoside phosphorylase (Guanosine) (EC 2.4.2.15), encoded by WP_008779883.1.
- Guanine + 5-Phospho-alpha-D-ribose 1-diphosphate => GMP + Diphosphate in the cytosol. Guanine phosphoribosyltransferase (EC 2.4.2.8), encoded by hpt [WP_010183721_1].
- ATP + GMP <=> ADP + GDP in the cytosol. Guanylate kinase (GMP:ATP) (EC 2.7.4.8), encoded by gmk [WP_005861508_1].
- GMP + H2O => Guanosine + Phosphate in the cytosol. 5'-nucleotidase (GMP) (EC 3.1.3.5), encoded by WP_011966596.1 or surE [WP_011966925_1].
- Phosphate + Uridine <=> Alpha-D-Ribose 1-phosphate + Uracil in the cytosol. Pyrimidine-nucleoside phosphorylase (uracil) (EC 2.4.2.3), encoded by WP_011966697.1.
- 5-Phospho-alpha-D-ribose 1-diphosphate + Uracil => Diphosphate + UMP in the cytosol. Uracil phosphoribosyltransferase (EC 2.4.2.9), encoded by WP_008780579.1.
- H2O + UMP => Phosphate + Uridine in the cytosol. 5'-nucleotidase (UMP) (EC 3.1.3.5), encoded by WP_008773844.1 or WP_009275990.1 or WP_011966596.1 or surE [WP_011966925_1].
- ATP + Uridine => ADP + H+ + UMP in the cytosol. Uridine kinase  ATPUridine (EC 2.7.1.48), encoded by WP_005860083.1 or WP_005862771.1.
- ATP + UMP <=> ADP + UDP in the cytosol. UMP kinase (EC 2.7.4.4), encoded by WP_005858908.1 or WP_005859761.1.
- GTP + Uridine => GDP + H+ + UMP in the cytosol. Uridine kinase (GTP:Uridine) (EC 2.7.1.48), encoded by WP_005860083.1 or WP_005862771.1.
- 5-Phospho-alpha-D-ribose 1-diphosphate + Xanthine => Diphosphate + Xanthosine 5'-phosphate in the cytosol. Xanthine phosphoribosyltransferase (EC 2.4.2.8), encoded by xpt [WP_005855972_1] or hpt [WP_010183721_1].
- H2O + Xanthosine 5'-phosphate => Phosphate + Xanthosine in the cytosol. 5'-nucleotidase (XMP) (EC 3.1.3.5), encoded by WP_011966596.1 or surE [WP_011966925_1].
- 2 ATP + H+ => P1,P4-Bis(5'-adenosyl) tetraphosphate + Diphosphate in the cytosol. Ap4A synthetase (EC 2.7.7), encoded by WP_011965911.1.
- P1,P4-Bis(5'-adenosyl) tetraphosphate + H2O => 2 ADP + 2 H+ in the cytosol. Ap4A hydrolase (EC 3.6.1.41), no gene assigned.
- ATP + H+ + H2O => ITP + Ammonium in the cytosol. ATP amine hydrolysis (spontaneous) (EC 3.5.4.18), spontaneous (no gene).
- AMP + ITP <=> ADP + IDP in the cytosol. Adentylate kinase (ITP), encoded by FQN59_RS01965 [WP_005854805_1].
- H2O + ITP => H+ + IDP + Phosphate in the cytosol. Nucleoside-triphosphatase (ITP) (EC 3.6.1.5), encoded by WP_011967293.1.
- H2O + ITP => H+ + IMP + Diphosphate in the cytosol. Nucleoside triphosphate pyrophosphorylase (itp) (EC 3.6.1.8), encoded by mazG [WP_005858781_1].
- ATP + CMP <=> ADP + CDP in the cytosol. Cytidylate kinase (CMP) (EC 2.7.4.25), encoded by WP_005858908.1.
- ATP + CDP <=> ADP + CTP in the cytosol. Nucleoside-diphosphate kinase (ATP:CDP) (EC 2.7.4.6), encoded by WP_011966511.1.
- CTP + H2O => CDP + H+ + Phosphate in the cytosol. Nucleoside-triphosphatase (CTP) (EC 3.6.1.5), encoded by WP_011967293.1.
- CDP + Reduced thioredoxin => DCDP + H2O + Oxidized thioredoxin in the cytosol. Ribonucleoside-diphosphate reductase (CDP) (EC 1.17.4.1), encoded by FQN59_RS13465 [WP_005855085_1] or WP_005867529.1.
- ATP + DCMP <=> ADP + DCDP in the cytosol. Cytidylate kinase (dCMP) (EC 2.7.4.25), encoded by WP_005858908.1.
- ATP + DCDP <=> ADP + DCTP in the cytosol. Nucleoside-diphosphate kinase (ATP:dCDP) (EC 2.7.4.6), encoded by WP_011966511.1.
- DCTP + H2O => DCMP + H+ + Diphosphate in the cytosol. Nucleoside triphosphate pyrophosphorylase (dctp) (EC 3.6.1.65), encoded by mazG [WP_005858781_1].
- DCMP + H2O => Deoxycytidine + Phosphate in the cytosol. 5'-nucleotidase (dCMP) (EC 3.1.3.89), encoded by WP_011966596.1 or surE [WP_011966925_1].
- Deoxycytidine + H+ + H2O => Deoxyuridine + Ammonium in the cytosol. Deoxycytidine deaminase (EC 3.5.4.5), encoded by cdd [WP_005864357_1].
- ATP + Deoxyuridine => ADP + DUMP + H+ in the cytosol. Deoxyuridine kinase (ATP:Deoxyuridine) (EC 2.7.1.21), encoded by FQN59_RS00635 [WP_005857603_1].
- DUMP + H2O => Deoxyuridine + Phosphate in the cytosol. 5'-nucleotidase (dUMP) (EC 3.1.3.89), encoded by WP_008773844.1 or WP_009275990.1 or WP_011966596.1 or surE [WP_011966925_1].
- DUMP + 5,10-Methylenetetrahydrofolate => 7,8-Dihydrofolate + DTMP in the cytosol. Thymidylate synthase (EC 2.1.1.45), encoded by FQN59_RS11725 [WP_005858887_1].
- ATP + DTMP <=> ADP + DTDP in the cytosol. DTMP kinase (EC 2.7.4.9), no gene assigned.
- ATP + DTDP <=> ADP + DTTP in the cytosol. Nucleoside-diphosphate kinase (ATP:dTDP) (EC 2.7.4.6), encoded by WP_011966511.1.
- DTTP + H2O => DTMP + H+ + Diphosphate in the cytosol. Nucleoside triphosphate pyrophosphorylase (dttp) (EC 3.6.1.19), encoded by mazG [WP_005858781_1].
- DTMP + H2O => Phosphate + Thymidine in the cytosol. 5'-nucleotidase (dTMP) (EC 3.1.3.89), encoded by WP_008773844.1 or WP_009275990.1 or WP_011966596.1 or surE [WP_011966925_1].
- ATP + Thymidine => ADP + DTMP + H+ in the cytosol. Thymidine kinase (ATP:thymidine) (EC 2.7.1.21), encoded by FQN59_RS00635 [WP_005857603_1].
- ATP + DUMP <=> ADP + DUDP in the cytosol. Uridylate kinase (dUMP) (EC 2.7.4.9), encoded by WP_005858908.1 or WP_005859761.1.
- ATP + DUDP <=> ADP + DUTP in the cytosol. Nucleoside-diphosphate kinase (ATP:dUDP) (EC 2.7.4.6), encoded by WP_011966511.1.
- DUTP + H2O => DUMP + H+ + Diphosphate in the cytosol. DUTP diphosphatase (EC 3.6.1.23), encoded by mazG [WP_005858781_1] or dut [WP_005860037_1].
- CTP + H2O => CMP + H+ + Diphosphate in the cytosol. Nucleoside triphosphate pyrophosphorylase (ctp) (EC 3.6.1.8), encoded by mazG [WP_005858781_1].
- CTP + Reduced thioredoxin => DCTP + H2O + Oxidized thioredoxin in the cytosol. Ribonucleoside triphosphate reductase  CTP (EC 1.17.4.2), encoded by WP_011967305.1.
- 2 GTP => 2 Diphosphate + Cyclic diguanosine monophosphate in the cytosol. Diguanylate cyclase, encoded by FQN59_RS21300 [WP_005857016_1] or WP_005861031.1 or WP_011966038.1 or WP_011966102.1 or WP_011967341.1.
- GTP + 2 H2O => GMP + 2 H+ + 2 Phosphate in the cytosol. GTP diphosphohydrolase (EC 3.6.1.5), encoded by WP_005861271.1.
- GTP + H+ + H2O => Ammonium + XTP in the cytosol. GTP amine hydrolysis (spontaneous), spontaneous (no gene).
- H2O + XTP => H+ + Diphosphate + Xanthosine 5'-phosphate in the cytosol. Nucleoside triphosphate pyrophosphorylase (xtp) (EC 3.6.1.66), encoded by WP_008773198.1.
- H2O + 5-Phosphoguanylyl(3->5)guanosine => 2 GMP + H+ in the cytosol. Linear diguanylate phosphodiesterase, no gene assigned.
- ATP + GDP <=> ADP + GTP in the cytosol. Nucleoside-diphosphate kinase (ATP:GDP) (EC 2.7.4.6), encoded by WP_011966511.1.
- ATP + UDP <=> ADP + UTP in the cytosol. Nucleoside-diphosphate kinase (ATP:UDP) (EC 2.7.4.6), encoded by WP_011966511.1.
- H2O + UTP => H+ + Diphosphate + UMP in the cytosol. Nucleoside triphosphate pyrophosphorylase (utp) (EC 3.6.1.8), encoded by mazG [WP_005858781_1].
- Reduced thioredoxin + UTP => DUTP + H2O + Oxidized thioredoxin in the cytosol. Ribonucleoside triphosphate reductase  UTP (EC 1.17.4.2), encoded by WP_011967305.1.
- ATP + H+ + Nicotinate D-ribonucleotide <=> Deamino-NAD+ + Diphosphate in the cytosol. Nicotinate-nucleotide adenylyltransferase (EC 2.7.7.18), encoded by WP_005861504.1.
- CMP + H2O => Cytidine + Phosphate in the cytosol. 5'-nucleotidase (CMP) (EC 3.1.3.91), encoded by WP_011966596.1 or surE [WP_011966925_1].
- Cytidine + H+ + H2O => Ammonium + Uridine in the cytosol. Cytidine deaminase (EC 3.5.4.5), encoded by cdd [WP_005864357_1].
- ATP + Cytidine => ADP + CMP + H+ in the cytosol. ATP:cytidine 5'-phosphotransferase (EC 2.7.1.48), encoded by WP_005862771.1.
- Cytidine + GTP => CMP + GDP + H+ in the cytosol. Cytidine kinase (GTP) (EC 2.7.1.48), encoded by WP_005860083.1 or WP_005862771.1.
- AMP + H2O => Adenosine + Phosphate in the cytosol. 5'-nucleotidase (AMP) (EC 3.1.3.5), encoded by WP_011966596.1 or surE [WP_011966925_1].
- Adenosine + ATP => ADP + AMP + H+ in the cytosol. Adenosine kinase (EC 2.7.1.74), encoded by FQN59_RS01965 [WP_005854805_1].
- GTP + H2O => GDP + H+ + Phosphate in the cytosol. Nucleoside-triphosphatase (GTP) (EC 3.6.5.6), encoded by WP_011967293.1.
- GTP + H2O => GMP + H+ + Diphosphate in the cytosol. Nucleoside triphosphate pyrophosphorylase (gtp) (EC 3.6.1.8), encoded by mazG [WP_005858781_1].
- ATP + H2O => AMP + H+ + Diphosphate in the cytosol. Nucleoside triphosphate pyrophosphorylase (atp) (EC 3.6.1.8), encoded by mazG [WP_005858781_1].
- ADP + Reduced thioredoxin => DADP + H2O + Oxidized thioredoxin in the cytosol. Ribonucleoside-diphosphate reductase (ADP) (EC 1.17.4.1), encoded by FQN59_RS13465 [WP_005855085_1] or WP_005867529.1.
- ATP + DAMP <=> ADP + DADP in the cytosol. Deoxyadenylate kinase (EC 2.7.4.3), encoded by WP_005854484.1 or FQN59_RS01965 [WP_005854805_1].
- ATP + DADP <=> ADP + DATP in the cytosol. Nucleoside-diphosphate kinase (ATP:dADP) (EC 2.7.4.6), encoded by WP_011966511.1.
- DATP + H+ + H2O => DITP + Ammonium in the cytosol. DATP amine hydrolysis (spontaneous), spontaneous (no gene).
- DITP + H2O => DIMP + H+ + Diphosphate in the cytosol. Nucleoside triphosphate pyrophosphorylase (ditp) (EC 3.6.1.66), encoded by mazG [WP_005858781_1] or WP_008773198.1.
- DIMP + H2O => Deoxyinosine + Phosphate in the cytosol. 5'-nucleotidase (dIMP), encoded by surE [WP_011966925_1].
- DATP + H2O => DAMP + H+ + Diphosphate in the cytosol. Nucleoside triphosphate pyrophosphorylase (datp) (EC 3.6.1.19), encoded by mazG [WP_005858781_1].
- DAMP + H2O => Deoxyadenosine + Phosphate in the cytosol. 5'-nucleotidase (dAMP) (EC 3.1.3.89), encoded by WP_011966596.1 or surE [WP_011966925_1].
- GDP + Reduced thioredoxin => DGDP + H2O + Oxidized thioredoxin in the cytosol. Ribonucleoside-diphosphate reductase (GDP) (EC 1.17.4.1), encoded by FQN59_RS13465 [WP_005855085_1] or WP_005867529.1.
- ATP + DGMP <=> ADP + DGDP in the cytosol. Deoxyguanylate kinase (dGMP:ATP) (EC 2.7.4.8), encoded by gmk [WP_005861508_1].
- ATP + DGDP <=> ADP + DGTP in the cytosol. Nucleoside-diphosphate kinase (ATP:dGDP) (EC 2.7.4.6), encoded by WP_011966511.1.
- DGTP + H2O => DGMP + H+ + Diphosphate in the cytosol. Nucleoside triphosphate pyrophosphorylase (dgtp) (EC 3.6.1.19), encoded by mazG [WP_005858781_1].
- DGMP + H2O => Deoxyguanosine + Phosphate in the cytosol. 5'-nucleotidase (dGMP) (EC 3.1.3.89), encoded by WP_011966596.1 or surE [WP_011966925_1].
- DGTP + H2O => Deoxyguanosine + Inorganic triphosphate in the cytosol. Nucleoside triphosphate tripolyhydrolase (EC 3.1.5.1), encoded by WP_041525613.1.
- Reduced thioredoxin + UDP => DUDP + H2O + Oxidized thioredoxin in the cytosol. Ribonucleoside-diphosphate reductase (UDP) (EC 1.17.4.1), encoded by FQN59_RS13465 [WP_005855085_1] or WP_005867529.1.
- ATP + Reduced thioredoxin => DATP + H2O + Oxidized thioredoxin in the cytosol. Ribonucleoside triphosphate reductase  ATP (EC 1.17.4.2), encoded by WP_011967305.1.
- GTP + Reduced thioredoxin => DGTP + H2O + Oxidized thioredoxin in the cytosol. Ribonucleoside triphosphate reductase  GTP (EC 1.17.4.2), encoded by WP_011967305.1.
- GTP + Flavodoxin (reduced) - obsolete => DGTP + H2O + Flavodoxin (oxidized) - obsolete in the cytosol. Ribonucleoside-triphosphate reductase (GTP) (flavodoxin), no gene assigned.